# Glyoxylate and dicarboxylate metabolism - Alteromonas mediterranea DE1
KEGG pathway amaa00630
Organism: Alteromonas mediterranea DE1 (Prokaryotes > Bacteria > other Gammaproteobacteria > Alteromonas)
Projected from a reference pathway through KEGG orthologs, so not all of it need apply to this organism.
Class: Metabolism > Carbohydrate metabolism

## Glyoxylate cycle (module M00012, complete in this genome)
1. Acetyl-CoA + Oxaloacetate <=> Citrate. Citrate + CoA <=> Acetyl-CoA + H2O + Oxaloacetate (R00351, EC 2.3.3.1, 2.3.3.5). Catalysed by citrate synthase: amad1_10275; 2-methylcitrate synthase: amad1_15635.
2. Citrate <=> cis-Aconitate. Citrate <=> cis-Aconitate + H2O (R01325, EC 4.2.1.3). Catalysed by aconitate hydratase: amad1_01990; aconitate hydratase 2 / 2-methylisocitrate dehydratase: amad1_03635, amad1_03655.
3. cis-Aconitate <=> Isocitrate. Isocitrate <=> cis-Aconitate + H2O (R01900, EC 4.2.1.3). Catalysed by aconitate hydratase: amad1_01990; aconitate hydratase 2 / 2-methylisocitrate dehydratase: amad1_03635, amad1_03655.
4. Isocitrate => Glyoxylate. Isocitrate <=> Succinate + Glyoxylate (R00479, EC 4.1.3.1). Catalysed by isocitrate/methylisocitrate lyase: amad1_13955.
5. Acetyl-CoA + Glyoxylate <=> (S)-Malate. (S)-Malate + CoA <=> Acetyl-CoA + H2O + Glyoxylate (R00472, EC 2.3.3.9). Catalysed by malate synthase: amad1_13965.
6. (S)-Malate <=> Oxaloacetate. (S)-Malate + NAD+ <=> Oxaloacetate + NADH + H+ (R00342, EC 1.1.1.37). Catalysed by malate dehydrogenase: amad1_17410.

## Photorespiration (module M00532, partly present)
1. D-Ribulose 1,5-bisphosphate => 2-Phosphoglycolate + 3-Phospho-D-glycerate. Reaction R03140. No gene is listed for this step.
2. 2-Phosphoglycolate => Glycolate. 2-Phosphoglycolate + H2O <=> Glycolate + Orthophosphate (R01334, EC 3.1.3.18). Catalysed by phosphoglycolate phosphatase: amad1_09065, amad1_11315.
3. Glycolate + Oxygen <=> Glyoxylate + Hydrogen peroxide. Reaction R00475. No gene is listed for this step.
4. Hydrogen peroxide => Oxygen. 2 Hydrogen peroxide <=> Oxygen + 2 H2O (R00009, EC 1.11.1.6). Catalysed by catalase: amad1_02360, amad1_12590.
5. From the product of step 3: Glyoxylate + L-Glutamate => 2-Oxoglutarate + Glycine. Glycine + 2-Oxoglutarate <=> Glyoxylate + L-Glutamate (R00372, EC 2.6.1.44). Catalysed by alanine-glyoxylate transaminase / serine-glyoxylate transaminase / serine-pyruvate transaminase: amad1_10675.
* Alternative to step 5: Glyoxylate => Glycine. L-Alanine + Glyoxylate <=> Pyruvate + Glycine (R00369, EC 2.6.1.44). Catalysed by alanine-glyoxylate transaminase / serine-glyoxylate transaminase / serine-pyruvate transaminase: amad1_10675.
6. Glycine => L-Serine. 5,10-Methylenetetrahydrofolate + Glycine + H2O <=> Tetrahydrofolate + L-Serine (R00945, EC 2.1.2.1). Catalysed by glycine hydroxymethyltransferase: glyA (amad1_13365).
7. L-Serine + Glyoxylate <=> Hydroxypyruvate + Glycine (R00588, EC 2.6.1.45). Catalysed by alanine-glyoxylate transaminase / serine-glyoxylate transaminase / serine-pyruvate transaminase: amad1_10675.
8. Hydroxypyruvate => D-Glycerate. D-Glycerate + NAD+ <=> Hydroxypyruvate + NADH + H+ (R01388, EC 1.1.1.29). Catalysed by glycerate dehydrogenase: amad1_20025.
9. D-Glycerate => 3-Phospho-D-glycerate. ATP + D-Glycerate <=> ADP + 3-Phospho-D-glycerate (R01514, EC 2.7.1.31). Catalysed by D-glycerate 3-kinase: amad1_11295.
10. From the product of step 7: Glycine => Ammonia. Glycine + Tetrahydrofolate + NAD+ <=> 5,10-Methylenetetrahydrofolate + Ammonia + CO2 + NADH + H+ (R01221, EC 1.4.1.27). Catalysed by glycine cleavage system P protein (glycine dehydrogenase): amad1_14825; dihydrolipoyl dehydrogenase: amad1_05980, amad1_14980; glycine cleavage system T protein (aminomethyltransferase): gcvT (amad1_14835); glycine cleavage system H protein: amad1_14830.

## Further reactions
* Acetyl-CoA => Acetoacetyl-CoA. 2 Acetyl-CoA <=> CoA + Acetoacetyl-CoA (R00238, EC 2.3.1.9). Catalysed by acetyl-CoA C-acetyltransferase: amad1_08490.
* Glycolate <=> Glyoxylate. Glycolate + NAD+ <=> Glyoxylate + NADH + H+ (R00717, EC 1.1.1.29). Catalysed by glycerate dehydrogenase: amad1_20025.
* L-Glutamate => L-Glutamine. ATP + L-Glutamate + Ammonia <=> ADP + Orthophosphate + L-Glutamine (R00253, EC 6.3.1.2). Catalysed by glutamine synthetase: amad1_15915.
* Hydroxypyruvate <=> 2-Hydroxy-3-oxopropanoate (R01394, EC 5.3.1.22). Catalysed by hydroxypyruvate isomerase: amad1_01950.
* D-Glycerate => 2-Phospho-D-glycerate. D-Glycerate + ATP <=> 2-Phospho-D-glycerate + ADP (R08572, EC 2.7.1.165). Catalysed by glycerate 2-kinase: amad1_15660.
* Acetate => Acetyl-CoA. ATP + Acetate + CoA <=> AMP + Diphosphate + Acetyl-CoA (R00235, EC 6.2.1.1). Catalysed by acetyl-CoA synthetase: amad1_17525.
* 4-Hydroxy-2-oxoglutarate <=> Pyruvate + Glyoxylate (R00470, EC 4.1.3.42). Catalysed by 2-dehydro-3-deoxyphosphogluconate aldolase / (4S)-4-hydroxy-2-oxoglutarate aldolase: amad1_12150, amad1_12225, amad1_20310.
* N-Formylderivatives => Formate. 10-Formyltetrahydrofolate + H2O <=> Formate + Tetrahydrofolate (R00944, EC 3.5.1.10). Catalysed by formyltetrahydrofolate deformylase: amad1_02105.

## Compounds on the reference map, across all species
Oxygen; CO2; Ammonia; Pyruvate; Acetyl-CoA; L-Glutamate; 2-Oxoglutarate; Hydrogen peroxide; Acetate; Oxaloacetate; Glycine; Succinate; Glyoxylate; Formate; L-Glutamine; L-Serine; Succinyl-CoA; Propanoyl-CoA; Glycerone phosphate; Butanoyl-CoA; (S)-Malate; Citrate; Glycolate; Hydroxypyruvate; 3-Phospho-D-glycerate; Oxalate; D-Glycerate; Glycolaldehyde; Isocitrate; Oxalyl-CoA; Acetoacetyl-CoA; cis-Aconitate; meso-Tartaric acid; 2-Phospho-D-glycerate; (S)-Methylmalonyl-CoA; Formyl-CoA; Crotonoyl-CoA; Pentanoyl-CoA; (R,R)-Tartaric acid; Dihydroxyfumarate; 2-Phosphoglycolate; 4-Hydroxy-2-oxoglutarate; 2-Hydroxy-3-oxopropanoate; D-Ribulose 1,5-bisphosphate; (R)-Methylmalonyl-CoA; Ethylene glycol; Mesaconate; 3-Ethylmalate; 3-Oxalomalate; 3-Propylmalate; Formyl phosphate; 2-Hydroxy-3-oxoadipate; 2-Hydroxy-3-oxosuccinate; trans-2,3-Epoxysuccinate; (R)-3-Hydroxybutanoyl-CoA; L-threo-3-Methylaspartate; L-Malyl-CoA; L-erythro-3-Methylmalyl-CoA; 2-Methylfumaryl-CoA; N-Formylderivatives; (2S)-Ethylmalonyl-CoA; (2S)-Methylsuccinyl-CoA; (2R)-Ethylmalonyl-CoA; D-Ribulose 1-phosphate

## Modules complete in this genome
* Glyoxylate cycle (M00012)
* Glycine cleavage system (M00621)

## Related pathways
* Glycolysis / Gluconeogenesis; Citrate cycle (TCA cycle); Pentose phosphate pathway; Ascorbate and aldarate metabolism; Fatty acid degradation; Purine metabolism; Alanine, aspartate and glutamate metabolism; Glycine, serine and threonine metabolism; Pyruvate metabolism; Carbon fixation by Calvin cycle; Vitamin B6 metabolism; Nitrogen metabolism
